AGORA 1.03 Lactobacillus plantarum subsp. plantarum ATCC 14917: Glyoxylate and dicarboxylate metabolism
Organism: Lactobacillus plantarum subsp. plantarum ATCC 14917
7 reactions and 6 genes.

1. Glyoxylate Oxidase (GLXO1)
   glyoxylate + H2O + NAD+ → 2 H+ + NADH + oxalate(2-)  (cytosol)
   Genes: 525338.3.peg.13

2. Glycolate dehydrogenase (NAD) (GLYCLTDx), EC 1.1.1.26, 1.1.1.29, 1.1.1.79
   glyoxylate + H+ + NADH → glycolate + NAD+  (cytosol)
   Genes: 525338.3.peg.1362

3. Glycolate Dehydrogenase (NADP) (GLYCLTDy), EC 1.1.1.79
   glyoxylate + H+ + NADPH → glycolate + NADP+  (cytosol)
   Genes: 525338.3.peg.1362

4. Phosphoglycolate Phosphatase (PGLYCP), EC 3.1.3.18
   2-phosphonatoglycolate(3-) + H2O → glycolate + phosphate  (cytosol)
   Genes: 525338.3.peg.2155

5. L(+)-tartrate dehydratase (TARTD), EC 4.2.1.32
   L-tartrate → H2O + Oxaloacetate  (cytosol)
   Genes: 525338.3.peg.1619 and 525338.3.peg.1620

6. tartronate semialdehyde reductase (TRSARr), EC 1.1.1, 1.1.1.60
   2-Hydroxy-3-oxopropanoate + H+ + NADH ⇌ D-glycerate + NAD+  (cytosol)
   Genes: 525338.3.peg.979

7. tartronate semialdehyde reductase, NADP (TRSARry)
   2-Hydroxy-3-oxopropanoate + H+ + NADPH → D-glycerate + NADP+  (cytosol)
   Genes: 525338.3.peg.979

Genes: 525338.3.peg.13, 525338.3.peg.1362, 525338.3.peg.2155, 525338.3.peg.1619, 525338.3.peg.1620, 525338.3.peg.979